Lysine biosynthesis in Coprococcus comes ATCC 27758
Subsystem of EMBL GEMs Coprococcus comes ATCC 27758, a genome-scale metabolic model of Coprococcus comes ATCC 27758. It holds 4 reactions and 2 genes.
The model file names no subsystems; reactions are grouped by the subsystem or pathway that their identifiers have in BiGG, VMH, KEGG or MetaCyc, so a group may be only a fragment of its pathway.

reaction | equation | compartment | EC | gene rule | PMID
Dihydrodipicolinate reductase (NADH) reversible | 2,3-Dihydrodipicolinate + H+ + Nicotinamide adenine dinucleotide - reduced ⇌ Nicotinamide adenine dinucleotide + 2,3,4,5-Tetrahydrodipicolinate | cytosol | 1.3.1.26 | - | -
L-2,3,4,5-tetrahydrodipicolinate N2-acetyltransferase | Acetyl-CoA + H2O + 2,3,4,5-Tetrahydrodipicolinate → Coenzyme A + N-Acetyl-L-2-amino-6-oxopimelate | cytosol | 2.3.1.89 | - | -
E N-acetyl-L,L-diaminopimelate aminotransferase | L-Glutamate + N-Acetyl-L-2-amino-6-oxopimelate ⇌ 2-Oxoglutarate + N6-Acetyl-LL-2,6-diaminoheptanedioate | cytosol | 2.6.1.- | NQ556_RS10755 | -
N-acetyl-L,L-diaminopimelate deacetylase | H2O + N6-Acetyl-LL-2,6-diaminoheptanedioate ⇌ LL-2,6-Diaminoheptanedioate + Acetate | cytosol | 3.5.1.47 | NQ556_RS05480 | -